Methane metabolism in an organism or community that the file does not name
Subsystem of PS_utrecht_gapfilled_RCH2-larabinose (NJPBioInfoProjects/bf768_final_project_psimiae_database), a genome-scale metabolic model of an organism or community that the file does not name. It holds 3 reactions.
The model file names no subsystems; reactions are grouped by the subsystem or pathway that their identifiers have in BiGG, VMH, KEGG or MetaCyc, so a group may be only a fragment of its pathway.

- ATP + D-fructose-6-phosphate → H+ + D-fructose-1,6-bisphosphate + ADP in the cytosol. ATP:D-fructose-6-phosphate 1-phosphotransferase (EC 2.7.1.11), no gene assigned.
- D-fructose-1,6-bisphosphate → Glycerone-phosphate + Glyceraldehyde3-phosphate in the cytosol. D-fructose-1,6-bisphosphate D-glyceraldehyde-3-phosphate-lyase (glycerone-phosphate-forming) (EC 4.1.2.13), no gene assigned.
- GSH + Formaldehyde ⇌ S-(Hydroxymethyl)glutathione in the cytosol. S-(hydroxymethyl)glutathione synthase (EC 4.4.1.22), no gene assigned.